Pathway: Metabolic pathways - Corynebacterium terpenotabidum (part 4 of 6)
KEGG pathway cter01100
Organism: Corynebacterium terpenotabidum (Prokaryotes > Bacteria > Actinomycetota > Corynebacterium)
Genes are placed on KEGG's reference pathway by orthology. The organism may not use every step.

NAD biosynthesis, aspartate => quinolinate => NAD (module M00115, partly present):
(2) Iminoaspartate <=> Quinolinate. Quinolinate + 2 H2O + Orthophosphate <=> Iminoaspartate + Glycerone phosphate (R04292, EC 2.5.1.72). Catalysed by quinolinate synthase: A606_04780.
(3) Quinolinate <=> Nicotinate D-ribonucleotide. Nicotinate D-ribonucleotide + Diphosphate + CO2 <=> Quinolinate + 5-Phospho-alpha-D-ribose 1-diphosphate (R03348, EC 2.4.2.19). Catalysed by nicotinate-nucleotide pyrophosphorylase (carboxylating): A606_04785.
(4) Nicotinate D-ribonucleotide <=> Deamino-NAD+. ATP + Nicotinate D-ribonucleotide <=> Diphosphate + Deamino-NAD+ (R03005, EC 2.7.7.18). Catalysed by nicotinate-nucleotide adenylyltransferase: nadD (A606_03630).
(5) Deamino-NAD+ <=> NAD+. ATP + Deamino-NAD+ + L-Glutamine + H2O <=> AMP + Diphosphate + NAD+ + L-Glutamate (R00257, EC 6.3.5.1). Catalysed by NAD+ synthase (glutamine-hydrolysing): nadE (A606_10770).

C5 isoprenoid biosynthesis, non-mevalonate pathway (module M00096, partly present):
(1) D-Glyceraldehyde 3-phosphate + Pyruvate <=> 1-Deoxy-D-xylulose 5-phosphate. Pyruvate + D-Glyceraldehyde 3-phosphate <=> 1-Deoxy-D-xylulose 5-phosphate + CO2 (R05636, EC 2.2.1.7). Catalysed by 1-deoxy-D-xylulose-5-phosphate synthase: A606_06240.
(2) 1-Deoxy-D-xylulose 5-phosphate <=> 2-C-Methyl-D-erythritol 4-phosphate. 2-C-Methyl-D-erythritol 4-phosphate + NADP+ <=> 1-Deoxy-D-xylulose 5-phosphate + NADPH + H+ (R05688, EC 1.1.1.267). Catalysed by 1-deoxy-D-xylulose-5-phosphate reductoisomerase: A606_06810.
(3) 2-C-Methyl-D-erythritol 4-phosphate <=> 4-(Cytidine 5'-diphospho)-2-C-methyl-D-erythritol. Reaction R05633. No gene is listed for this step.
(4) 4-(Cytidine 5'-diphospho)-2-C-methyl-D-erythritol <=> 2-Phospho-4-(cytidine 5'-diphospho)-2-C-methyl-D-erythritol. 4-(Cytidine 5'-diphospho)-2-C-methyl-D-erythritol + ATP <=> 2-Phospho-4-(cytidine 5'-diphospho)-2-C-methyl-D-erythritol + ADP (R05634, EC 2.7.1.148). Catalysed by 4-diphosphocytidyl-2-C-methyl-D-erythritol kinase: A606_08210.
(5) 2-Phospho-4-(cytidine 5'-diphospho)-2-C-methyl-D-erythritol <=> 2-C-Methyl-D-erythritol 2,4-cyclodiphosphate. Reaction R05637. No gene is listed for this step.
(6) 2-C-Methyl-D-erythritol 2,4-cyclodiphosphate <=> 1-Hydroxy-2-methyl-2-butenyl 4-diphosphate. Reaction R08689 or R10859. No gene is listed for this step.
(7) 1-Hydroxy-2-methyl-2-butenyl 4-diphosphate <=> Isopentenyl diphosphate. Reaction R05884. No gene is listed for this step.
(8) Isopentenyl diphosphate <=> Dimethylallyl diphosphate. Reaction R01123 (A606_03545), as in step 7 of module M00095.

Assimilatory sulfate reduction, sulfate => H2S (module M00176, partly present):
(1) Sulfate <=> Adenylyl sulfate. ATP + Sulfate <=> Diphosphate + Adenylyl sulfate (R00529, EC 2.7.7.4). Catalysed by sulfate adenylyltransferase subunit 1: A606_01735; sulfate adenylyltransferase subunit 2: A606_01730.
(2) Adenylyl sulfate <=> 3'-Phosphoadenylyl sulfate. Reaction R00509. No gene is listed for this step.
(3) 3'-Phosphoadenylyl sulfate <=> Sulfite. Thioredoxin + 3'-Phosphoadenylyl sulfate <=> Thioredoxin disulfide + Sulfite + Adenosine 3',5'-bisphosphate (R02021, EC 1.8.4.8). Catalysed by phosphoadenosine phosphosulfate reductase: A606_01725.
(4) Sulfite <=> Hydrogen sulfide. Hydrogen sulfide + 3 NADP+ + 3 H2O <=> Sulfite + 3 NADPH + 3 H+ (R00858, EC 1.8.1.2). Catalysed by sulfite reductase (NADPH) flavoprotein alpha-component: A606_05875. Alternatively: Hydrogen sulfide + 6 Oxidized ferredoxin + 3 H2O <=> Sulfite + 6 Reduced ferredoxin + 6 H+ (R00859, EC 1.8.7.1). Catalysed by sulfite reductase (ferredoxin): A606_01705.

Fatty acid biosynthesis, initiation (module M00082, partly present):
(1) Acetyl-CoA <=> Malonyl-CoA. ATP + Acetyl-CoA + HCO3- <=> ADP + Orthophosphate + Malonyl-CoA (R00742, EC 6.4.1.2). Catalysed by acetyl-CoA/propionyl-CoA/long-chain acyl-CoA carboxylase, biotin carboxylase, biotin carboxyl carrier protein: A606_02745, A606_08905, A606_10725.
(2) Malonyl-CoA <=> Malonyl-[acyl-carrier protein]. Malonyl-CoA + Acyl-carrier protein <=> CoA + Malonyl-[acyl-carrier protein] (R01626, EC 2.3.1.-). Catalysed by fatty acid synthase, bacteria type: A606_10715.
(3) From the substrate of step 1: Acetyl-CoA <=> Acetyl-[acyl-carrier protein]. Acetyl-CoA + Acyl-carrier protein <=> CoA + Acetyl-[acyl-carrier protein] (R01624, EC 2.3.1.-). Catalysed by fatty acid synthase, bacteria type: A606_10715.
(4) Acetyl-[acyl-carrier protein] + Malonyl-[acyl-carrier protein] <=> Acetoacetyl-[acp]. Reaction R04355 (A606_10715), as in step 1 of module M00083.

Molybdenum cofactor biosynthesis, GTP => molybdenum cofactor (module M00880, partly present):
(1) GTP <=> (8S)-3',8-Cyclo-7,8-dihydroguanosine 5'-triphosphate. GTP + S-Adenosyl-L-methionine + Reduced acceptor <=> (8S)-3',8-Cyclo-7,8-dihydroguanosine 5'-triphosphate + 5'-Deoxyadenosine + L-Methionine + Acceptor (R09394, EC 4.1.99.22). Catalysed by GTP 3',8-cyclase: moaA (A606_09665).
(2) (8S)-3',8-Cyclo-7,8-dihydroguanosine 5'-triphosphate <=> Precursor Z. (8S)-3',8-Cyclo-7,8-dihydroguanosine 5'-triphosphate + H2O <=> Precursor Z + Diphosphate (R11372, EC 4.6.1.17). Catalysed by cyclic pyranopterin monophosphate synthase: moaC (A606_09615).
(3) Precursor Z <=> Molybdopterin. Precursor Z + 2 Thiocarboxy-[sulfur-carrier protein] <=> Molybdopterin + 2 Sulfur-carrier protein (R09395, EC 2.8.1.12). Catalysed by molybdopterin synthase catalytic subunit: A606_09605.
(4) Molybdopterin <=> Adenylated molybdopterin. Reaction R09726. No gene is listed for this step.
(5) Adenylated molybdopterin <=> Molybdoenzyme molybdenum cofactor. Adenylated molybdopterin + Molybdate <=> Molybdoenzyme molybdenum cofactor + AMP + H2O (R09735, EC 2.10.1.1). Catalysed by molybdopterin molybdotransferase: A606_08270, A606_09630, A606_09650.

Adenine ribonucleotide degradation, AMP => Urate (module M00958, partly present):
(1) AMP <=> IMP. Reaction R00181. No gene is listed for this step.
(2) IMP <=> Inosine. Reaction R01126. No gene is listed for this step.
(3) From the substrate of step 1: AMP <=> Adenosine. Reaction R00183. No gene is listed for this step.
(4) Adenosine <=> Inosine. Adenosine + H2O <=> Inosine + Ammonia (R01560, EC 3.5.4.4). Catalysed by adenosine deaminase: A606_09045; purine-nucleoside/S-methyl-5'-thioadenosine phosphorylase / adenosine deaminase: A606_04695.
(5) Inosine <=> Hypoxanthine. Inosine + Orthophosphate <=> Hypoxanthine + alpha-D-Ribose 1-phosphate (R01863, EC 2.4.2.1). Catalysed by purine-nucleoside phosphorylase: A606_08925; purine-nucleoside/S-methyl-5'-thioadenosine phosphorylase / adenosine deaminase: A606_04695.
(6) Hypoxanthine <=> Xanthine. Hypoxanthine + NAD+ + H2O <=> Xanthine + NADH + H+ (R01768, EC 1.17.1.4). Catalysed by xanthine dehydrogenase small subunit: A606_10905; xanthine dehydrogenase large subunit: A606_10910.
(7) Xanthine <=> Urate. Reaction R02103 (A606_10905, A606_10910), as in step 1 of module M00546.

Phenylalanine biosynthesis, chorismate => phenylpyruvate => phenylalanine (module M00024, partly present):
(1) Chorismate <=> Prephenate (R01715, EC 5.4.99.5). Catalysed by chorismate mutase: A606_08535.
(2) Prephenate <=> Phenylpyruvate. Prephenate <=> Phenylpyruvate + H2O + CO2 (R01373, EC 4.2.1.51). Catalysed by prephenate dehydratase: A606_00895.
(3) Phenylpyruvate <=> L-Phenylalanine. L-Phenylalanine + 2-Oxoglutarate <=> Phenylpyruvate + L-Glutamate (R00694, EC 2.6.1.9). Catalysed by histidinol-phosphate aminotransferase: A606_04855, A606_10865.

Tyrosine biosynthesis, chorismate => HPP => tyrosine (module M00025, partly present):
(1) Chorismate <=> Prephenate. Reaction R01715 (A606_08535), as in step 1 of module M00024.
(2) Prephenate <=> 3-(4-Hydroxyphenyl)pyruvate. Prephenate + NAD+ <=> 3-(4-Hydroxyphenyl)pyruvate + CO2 + NADH + H+ (R01728, EC 1.3.1.12). Catalysed by prephenate dehydrogenase: A606_10830.
(3) 3-(4-Hydroxyphenyl)pyruvate <=> L-Tyrosine. L-Tyrosine + 2-Oxoglutarate <=> 3-(4-Hydroxyphenyl)pyruvate + L-Glutamate (R00734, EC 2.6.1.9). Catalysed by histidinol-phosphate aminotransferase: A606_04855, A606_10865.

Methionine degradation (module M00035, partly present):
(1) L-Methionine <=> S-Adenosyl-L-methionine. Orthophosphate + Diphosphate + S-Adenosyl-L-methionine <=> ATP + L-Methionine + H2O (R00177, EC 2.5.1.6). Catalysed by S-adenosylmethionine synthetase: A606_05905.
(2) S-Adenosyl-L-methionine <=> S-Adenosyl-L-homocysteine. S-Adenosyl-L-methionine + DNA cytosine <=> S-Adenosyl-L-homocysteine + 5-Methylcytosine in DNA (R04858, EC 2.1.1.37). Catalysed by DNA (cytosine-5)-methyltransferase 1: A606_02340.
(3) S-Adenosyl-L-homocysteine <=> L-Homocysteine. S-Adenosyl-L-homocysteine + H2O <=> Adenosine + L-Homocysteine (R00192, EC 3.13.2.1). Catalysed by adenosylhomocysteinase: A606_08735.
(4) L-Serine + L-Homocysteine <=> L-Cystathionine. Reaction R01290. No gene is listed for this step.

C1-unit interconversion, prokaryotes (module M00140, partly present):
(1) Tetrahydrofolate <=> 5,10-Methylenetetrahydrofolate. Reaction R00945 (glyA), as in step 4 of module M00975.
(2) 5,10-Methylenetetrahydrofolate <=> 5,10-Methenyltetrahydrofolate. 5,10-Methylenetetrahydrofolate + NADP+ <=> 5,10-Methenyltetrahydrofolate + NADPH (R01220, EC 1.5.1.5). Catalysed by methylenetetrahydrofolate dehydrogenase (NADP+) / methenyltetrahydrofolate cyclohydrolase: A606_09160.
(3) 5,10-Methenyltetrahydrofolate <=> 10-Formyltetrahydrofolate. 5,10-Methenyltetrahydrofolate + H2O <=> 10-Formyltetrahydrofolate + H+ (R01655, EC 3.5.4.9). Catalysed by methylenetetrahydrofolate dehydrogenase (NADP+) / methenyltetrahydrofolate cyclohydrolase: A606_09160.
(4) 10-Formyltetrahydrofolate <=> Tetrahydrofolate. Reaction R00943. No gene is listed for this step.

Isoleucine biosynthesis, pyruvate => 2-oxobutanoate (module M00535, partly present):
(1) Pyruvate <=> (R)-2-Methylmalate. Reaction R07399. No gene is listed for this step.
(2) (R)-2-Methylmalate <=> 2-Methylmaleate. (R)-2-Methylmalate <=> 2-Methylmaleate + H2O (R03896, EC 4.2.1.35). Catalysed by 3-isopropylmalate/(R)-2-methylmalate dehydratase large subunit: A606_07065; 3-isopropylmalate/(R)-2-methylmalate dehydratase small subunit: leuD.
(3) 2-Methylmaleate <=> D-erythro-3-Methylmalate. 2-Methylmaleate + H2O <=> D-erythro-3-Methylmalate (R03898, EC 4.2.1.35). Catalysed by 3-isopropylmalate/(R)-2-methylmalate dehydratase large subunit: A606_07065; 3-isopropylmalate/(R)-2-methylmalate dehydratase small subunit: leuD.
(4) D-erythro-3-Methylmalate <=> 2-Oxobutanoate. 2-Oxobutanoate + CO2 + NADH + H+ <=> D-erythro-3-Methylmalate + NAD+ (R00994, EC 1.1.1.85). Catalysed by 3-isopropylmalate dehydrogenase: A606_04975, A606_07150.

Guanine ribonucleotide degradation, GMP => Urate (module M00959, partly present):
(1) GMP <=> Guanosine. Reaction R01227. No gene is listed for this step.
(2) Guanosine <=> Guanine. Guanosine + Orthophosphate <=> Guanine + alpha-D-Ribose 1-phosphate (R02147, EC 2.4.2.1). Catalysed by purine-nucleoside phosphorylase: A606_08925; purine-nucleoside/S-methyl-5'-thioadenosine phosphorylase / adenosine deaminase: A606_04695.
(3) Guanine <=> Xanthine. Guanine + H2O <=> Xanthine + Ammonia (R01676, EC 3.5.4.3). Catalysed by guanine deaminase: A606_11140.
(4) Xanthine <=> Urate. Reaction R02103 (A606_10905, A606_10910), as in step 1 of module M00546.

Acylglycerol degradation (module M00098, partly present):
(1) Triacylglycerol <=> 1,2-Diacyl-sn-glycerol. Triacylglycerol + H2O <=> 1,2-Diacyl-sn-glycerol + Fatty acid (R02250, EC 3.1.1.3). Catalysed by triacylglycerol lipase: A606_02420, A606_09940.
(2) 1,2-Diacyl-sn-glycerol <=> 1-Acylglycerol. 1,2-Diacyl-sn-glycerol + H2O <=> 1-Acylglycerol + Fatty acid (R02687, EC 3.1.1.3). Catalysed by triacylglycerol lipase: A606_02420, A606_09940.
(3) 1-Acylglycerol <=> Glycerol. Reaction R01351. No gene is listed for this step.

Zeaxanthin biosynthesis, lycopene => beta-carotene => zeaxanthin (module M01045, partly present):
(1) Lycopene <=> gamma-Carotene (R05341, EC 5.5.1.19). Catalysed by lycopene beta-cyclase: A606_05690.
(2) gamma-Carotene <=> beta-Carotene (R03824, EC 5.5.1.19). Catalysed by lycopene beta-cyclase: A606_05690.
(3) beta-Carotene => beta-Cryptoxanthin. Reaction R07558. No gene is listed for this step.
(4) beta-Cryptoxanthin => Zeaxanthin. Reaction R07559. No gene is listed for this step.

Further reactions:
(25R)-3alpha,7alpha,12alpha-Trihydroxy-5beta-cholestan-26-oyl-CoA <=> (25S)-3alpha,7alpha,12alpha-Trihydroxy-5beta-cholestan-26-oyl-CoA (R08734, EC 5.1.99.4). Catalysed by alpha-methylacyl-CoA racemase: A606_04050.
(25R)-3alpha,7alpha-Dihydroxy-5beta-cholestanoyl-CoA <=> (25S)-3alpha,7alpha-Dihydroxy-5beta-cholestanoyl-CoA (R08739, EC 5.1.99.4). Catalysed by alpha-methylacyl-CoA racemase: A606_04050.
3-Hydroxypropionyl-CoA <=> Propenoyl-CoA. 3-Hydroxypropionyl-CoA <=> Propenoyl-CoA + H2O (R03045, EC 4.2.1.17). Catalysed by enoyl-CoA hydratase: A606_02695; 3-hydroxyacyl-CoA dehydrogenase / enoyl-CoA hydratase / 3-hydroxybutyryl-CoA epimerase: A606_01190.
Propanoyl-CoA <=> (S)-Methylmalonyl-CoA. ATP + Propanoyl-CoA + HCO3- <=> ADP + Orthophosphate + (S)-Methylmalonyl-CoA (R01859, EC 6.4.1.3). Catalysed by propionyl-CoA carboxylase beta subunit: A606_10720; acetyl-CoA/propionyl-CoA/long-chain acyl-CoA carboxylase, biotin carboxylase, biotin carboxyl carrier protein: A606_02745, A606_08905, A606_10725; propionyl-CoA/long-chain acyl-CoA carboxylase carboxyl transferase subunit: A606_08885.
2-Hydroxymuconate <=> gamma-Oxalocrotonate (R03966, EC 5.3.2.6). Catalysed by 4-oxalocrotonate tautomerase: A606_11170.
2-Hydroxy-5-methyl-cis,cis-muconate <=> 2-Oxo-5-methyl-cis-muconate (R05389, EC 5.3.2.6). Catalysed by 4-oxalocrotonate tautomerase: A606_11170.
3-Oxo-OPC8-CoA <=> OPC6-CoA. OPC6-CoA + Acetyl-CoA <=> CoA + 3-Oxo-OPC8-CoA (R07891, EC 2.3.1.16). Catalysed by acetyl-CoA acyltransferase: A606_00490.
3-Oxo-OPC6-CoA <=> OPC4-CoA. OPC4-CoA + Acetyl-CoA <=> CoA + 3-Oxo-OPC6-CoA (R07895, EC 2.3.1.16). Catalysed by acetyl-CoA acyltransferase: A606_00490.
3-Oxo-OPC4-CoA <=> (+)-7-Isojasmonic acid CoA. (+)-7-Isojasmonic acid CoA + Acetyl-CoA <=> CoA + 3-Oxo-OPC4-CoA (R07899, EC 2.3.1.16). Catalysed by acetyl-CoA acyltransferase: A606_00490.
2-Oxoglutarate <=> L-Glutamate. L-Glutamate + NADP+ + H2O <=> 2-Oxoglutarate + Ammonia + NADPH + H+ (R00248, EC 1.4.1.13, 1.4.1.4). Catalysed by glutamate dehydrogenase (NADP+): A606_06925; glutamate synthase (NADPH) large chain: A606_00730, A606_05870; glutamate synthase (NADPH) small chain: gltD (A606_00735).
D-Erythrose 4-phosphate + Glycerone phosphate <=> Sedoheptulose 1,7-bisphosphate. Sedoheptulose 1,7-bisphosphate <=> Glycerone phosphate + D-Erythrose 4-phosphate (R01829, EC 4.1.2.13). Catalysed by fructose-bisphosphate aldolase, class II: A606_01525.
5'-Methylthioadenosine <=> 5-Methylthio-D-ribose. 5'-Methylthioadenosine + H2O <=> Adenine + 5-Methylthio-D-ribose (R01401, EC 3.2.2.9). Catalysed by adenosylhomocysteine nucleosidase: A606_09575.
5'-Methylthioadenosine <=> S-Methyl-5-thio-D-ribose 1-phosphate. 5'-Methylthioadenosine + Orthophosphate <=> Adenine + S-Methyl-5-thio-D-ribose 1-phosphate (R01402, EC 2.4.2.28). Catalysed by purine-nucleoside/S-methyl-5'-thioadenosine phosphorylase / adenosine deaminase: A606_04695.
Uroporphyrinogen III <=> Precorrin 2. 2 S-Adenosyl-L-methionine + Uroporphyrinogen III <=> 2 S-Adenosyl-L-homocysteine + Precorrin 2 (R03194, EC 2.1.1.107). Catalysed by uroporphyrin-III C-methyltransferase: A606_06630; uroporphyrinogen III methyltransferase / synthase: A606_10125.
Geranylgeranyl diphosphate <=> Prephytoene diphosphate. 2 Geranylgeranyl diphosphate <=> Diphosphate + Prephytoene diphosphate (R02065, EC 2.5.1.32). Catalysed by 15-cis-phytoene synthase: A606_02390.
Prephytoene diphosphate <=> 15-cis-Phytoene. Prephytoene diphosphate <=> Diphosphate + 15-cis-Phytoene (R04218, EC 2.5.1.32). Catalysed by 15-cis-phytoene synthase: A606_02390.
Dolichyl phosphate D-mannose + [Protein]-L-serine <=> (Man)1 (Ser/Thr)1. Dolichyl phosphate D-mannose + [Protein]-L-serine <=> Dolichyl phosphate + G13027 (R07620, EC 2.4.1.109). Catalysed by dolichyl-phosphate-mannose-protein mannosyltransferase: A606_08245.
5-Aminopentanoate <=> 5-Oxopentanoate. 5-Aminopentanoate + 2-Oxoglutarate <=> 5-Oxopentanoate + L-Glutamate (R02274, EC 2.6.1.48). Catalysed by 4-aminobutyrate aminotransferase / (S)-3-amino-2-methylpropionate transaminase / 5-aminovalerate transaminase: A606_00430.
5-Oxopentanoate <=> Glutarate. 5-Oxopentanoate + NAD+ + H2O <=> Glutarate + NADH + H+ (R02401, EC 1.2.1.20). Catalysed by succinate-semialdehyde dehydrogenase / glutarate-semialdehyde dehydrogenase: A606_00420, A606_00440, A606_03725, A606_03875, gabD2.
Glutaryl-CoA <=> Crotonoyl-CoA. Glutaryl-CoA + Electron-transferring flavoprotein <=> Crotonoyl-CoA + Reduced electron-transferring flavoprotein + CO2 (R02488, EC 1.3.8.6). Catalysed by glutaryl-CoA dehydrogenase: A606_01845, A606_01860, A606_03680.
D-Glycerate <=> 2-Phospho-D-glycerate. D-Glycerate + ATP <=> 2-Phospho-D-glycerate + ADP (R08572, EC 2.7.1.165). Catalysed by glycerate 2-kinase: A606_01120.
2-Phosphoglycolate <=> Glycolate. 2-Phosphoglycolate + H2O <=> Glycolate + Orthophosphate (R01334, EC 3.1.3.18). Catalysed by phosphoglycolate phosphatase: A606_04300.
Glycolate + Oxygen <=> Glyoxylate + Hydrogen peroxide (R00475, EC 1.1.3.15). Catalysed by glycolate dehydrogenase FAD-linked subunit: A606_05560.
3-Ketoglutaryl-[acp] methyl ester <=> 3-Hydroxyglutaryl-[acp] methyl ester. 3-Ketoglutaryl-[acp] methyl ester + NADPH + H+ <=> 3-Hydroxyglutaryl-[acp] methyl ester + NADP+ (R10116, EC 1.1.1.100). Catalysed by 3-oxoacyl-[acyl-carrier protein] reductase: A606_04010, fabG.
3-Ketopimeloyl-[acp] methyl ester <=> 3-Hydroxypimeloyl-[acp] methyl ester. 3-Ketopimeloyl-[acp] methyl ester + NADPH + H+ <=> 3-Hydroxypimeloyl-[acp] methyl ester + NADP+ (R10120, EC 1.1.1.100). Catalysed by 3-oxoacyl-[acyl-carrier protein] reductase: A606_04010, fabG.
2-Methoxy-6-all-trans-polyprenyl-1,4-benzoquinol <=> 5-Methoxy-2-methyl-3-(all-trans-polyprenyl)benzene-1,4-diol. S-Adenosyl-L-methionine + 2-Methoxy-6-all-trans-polyprenyl-1,4-benzoquinol <=> S-Adenosyl-L-homocysteine + 5-Methoxy-2-methyl-3-(all-trans-polyprenyl)benzene-1,4-diol (R09737, EC 2.1.1.201). Catalysed by demethylmenaquinone methyltransferase / 2-methoxy-6-polyprenyl-1,4-benzoquinol methylase: ubiE.
UDP-glucose <=> UDP-glucuronate. UDP-glucose + H2O + 2 NAD+ <=> UDP-glucuronate + 2 NADH + 2 H+ (R00286, EC 1.1.1.22). Catalysed by UDPglucose 6-dehydrogenase: A606_01315.
Dimethylbenzimidazole <=> N1-(5-Phospho-alpha-D-ribosyl)-5,6-dimethylbenzimidazole. Nicotinate D-ribonucleotide + Dimethylbenzimidazole <=> Nicotinate + N1-(5-Phospho-alpha-D-ribosyl)-5,6-dimethylbenzimidazole + H+ (R04148, EC 2.4.2.21). Catalysed by nicotinate-nucleotide--dimethylbenzimidazole phosphoribosyltransferase: A606_04480.
N1-(5-Phospho-alpha-D-ribosyl)-5,6-dimethylbenzimidazole <=> alpha-Ribazole. N1-(5-Phospho-alpha-D-ribosyl)-5,6-dimethylbenzimidazole + H2O <=> alpha-Ribazole + Orthophosphate (R04594, EC 3.1.3.73). Catalysed by alpha-ribazole phosphatase: A606_04315.
trans-Cinnamate <=> cis-3-(3-Carboxyethenyl)-3,5-cyclohexadiene-1,2-diol. trans-Cinnamate + Oxygen + NADH + H+ <=> cis-3-(3-Carboxyethenyl)-3,5-cyclohexadiene-1,2-diol + NAD+ (R06783, EC 1.14.12.19). Catalysed by 3-phenylpropionate/trans-cinnamate dioxygenase ferredoxin reductase component: A606_11495.
trans-3-Hydroxycinnamate <=> trans-2,3-Dihydroxycinnamate. trans-3-Hydroxycinnamate + Oxygen + NADH + H+ <=> trans-2,3-Dihydroxycinnamate + H2O + NAD+ (R06787, EC 1.14.13.127). Catalysed by 3-(3-hydroxy-phenyl)propionate hydroxylase: mhpA (A606_01150).
4-Methylbenzyl alcohol <=> p-Tolualdehyde. 4-Methylbenzyl alcohol + NAD+ <=> p-Tolualdehyde + NADH + H+ (R05282, EC 1.1.1.90). Catalysed by aryl-alcohol dehydrogenase: A606_06785.
2-Methylbenzyl alcohol <=> 2-Methylbenzaldehyde. 2-Methylbenzyl alcohol + NAD+ <=> 2-Methylbenzaldehyde + NADH + H+ (R05348, EC 1.1.1.90). Catalysed by aryl-alcohol dehydrogenase: A606_06785.
3-Methylbenzyl alcohol <=> 3-Methylbenzaldehyde. 3-Methylbenzyl alcohol + NAD+ <=> 3-Methylbenzaldehyde + NADH + H+ (R05347, EC 1.1.1.90). Catalysed by aryl-alcohol dehydrogenase: A606_06785.
2-(1,2-Epoxy-1,2-dihydrophenyl)acetyl-CoA <=> 2-Oxepin-2(3H)-ylideneacetyl-CoA (R09837, EC 5.3.3.18). Catalysed by 2-(1,2-epoxy-1,2-dihydrophenyl)acetyl-CoA isomerase: A606_07865.
3-Oxo-5,6-dehydrosuberyl-CoA <=> 5-Carboxy-2-pentenoyl-CoA. 3-Oxo-5,6-dehydrosuberyl-CoA + CoA <=> 5-Carboxy-2-pentenoyl-CoA + Acetyl-CoA (R09839, EC 2.3.1.223). Catalysed by 2-(1,2-epoxy-1,2-dihydrophenyl)acetyl-CoA isomerase: A606_07865.
5-Carboxy-2-pentenoyl-CoA <=> (3S)-3-Hydroxyadipyl-CoA. 5-Carboxy-2-pentenoyl-CoA + H2O <=> (3S)-3-Hydroxyadipyl-CoA (R06942, EC 4.2.1.17). Catalysed by enoyl-CoA hydratase: A606_02695; 3-hydroxyacyl-CoA dehydrogenase / enoyl-CoA hydratase / 3-hydroxybutyryl-CoA epimerase: A606_01190.
(3S)-3-Hydroxyadipyl-CoA <=> 3-Oxoadipyl-CoA. (3S)-3-Hydroxyadipyl-CoA + NAD+ <=> 3-Oxoadipyl-CoA + NADH + H+ (R06941, EC 1.1.1.157, 1.1.1.35). Catalysed by 3-hydroxybutyryl-CoA dehydrogenase: A606_01850, A606_03115, A606_04085; 3-hydroxyacyl-CoA dehydrogenase / enoyl-CoA hydratase / 3-hydroxybutyryl-CoA epimerase: A606_01190.
3-Oxoadipyl-CoA <=> Succinyl-CoA. Succinyl-CoA + Acetyl-CoA <=> CoA + 3-Oxoadipyl-CoA (R00829, EC 2.3.1.16). Catalysed by acetyl-CoA acyltransferase: A606_00490.
Pyruvate <=> L-Alanine. L-Alanine + 2-Oxoglutarate <=> Pyruvate + L-Glutamate (R00258, EC 2.6.1.2). Catalysed by alanine-synthesizing transaminase: A606_01330, A606_05400.
Anthraniloyl-CoA <=> 2-Methylquinolin-4-ol. Anthraniloyl-CoA + 2 Malonyl-CoA <=> 2-Methylquinolin-4-ol + 3 CO2 + 3 CoA (R12049, EC 2.3.1.-). Catalysed by acyl carrier protein: A606_04265.
Indoleglycerol phosphate <=> Indole. Indoleglycerol phosphate <=> Indole + D-Glyceraldehyde 3-phosphate (R02340, EC 4.2.1.20). Catalysed by tryptophan synthase alpha chain: trpA; tryptophan synthase beta chain: A606_04910.
5,10-Methylenetetrahydrofolate <=> 5-Methyltetrahydrofolate. 5-Methyltetrahydrofolate + NAD+ <=> 5,10-Methylenetetrahydrofolate + NADH + H+ (R07168, EC 1.5.1.54). Catalysed by methylenetetrahydrofolate reductase (NADH): A606_04610.
2-Oxo-3-hydroxy-4-phosphobutanoate <=> O-Phospho-4-hydroxy-L-threonine. O-Phospho-4-hydroxy-L-threonine + 2-Oxoglutarate <=> 2-Oxo-3-hydroxy-4-phosphobutanoate + L-Glutamate (R05085, EC 2.6.1.52). Catalysed by phosphoserine aminotransferase: A606_02830.
Thiamin monophosphate <=> Thiamine. Thiamin monophosphate + H2O <=> Thiamine + Orthophosphate (R02135, EC 3.1.3.100). Catalysed by ribosome biogenesis GTPase / thiamine phosphate phosphatase: A606_08670.
3-Ureidopropionate <=> beta-Alanine. 3-Ureidopropionate + H2O <=> beta-Alanine + CO2 + Ammonia (R00905, EC 3.5.1.6). Catalysed by beta-ureidopropionase / N-carbamoyl-L-amino-acid hydrolase: A606_03940.
(R)-3-Ureidoisobutyrate <=> (R)-3-Amino-2-methylpropanoate. (R)-3-Ureidoisobutyrate + H2O <=> (R)-3-Amino-2-methylpropanoate + CO2 + Ammonia (R04666, EC 3.5.1.6). Catalysed by beta-ureidopropionase / N-carbamoyl-L-amino-acid hydrolase: A606_03940.
Dethiobiotin <=> Biotin. Dethiobiotin + Sulfur donor + 2 S-Adenosyl-L-methionine + 2 e- + 2 H+ <=> Biotin + 2 L-Methionine + 2 5'-Deoxyadenosine (R01078, EC 2.8.1.6). Catalysed by biotin synthase: A606_04290.
Maleamate <=> Maleic acid. Maleic acid + Ammonia <=> Maleamate + H2O (R03540, EC 3.5.1.107). Catalysed by maleamate amidohydrolase: A606_01055.
Starch <=> Maltodextrin. Starch + n H2O <=> (n+1) Maltodextrin (R11261, EC 3.2.1.68). Catalysed by isoamylase: A606_02980.
L-Threonine <=> 2-Oxobutanoate. L-Threonine <=> 2-Oxobutanoate + Ammonia (R00996, EC 4.3.1.19). Catalysed by threonine dehydratase: A606_07280.
S-Adenosyl-L-homocysteine <=> S-Ribosyl-L-homocysteine. S-Adenosyl-L-homocysteine + H2O <=> S-Ribosyl-L-homocysteine + Adenine (R00194, EC 3.2.2.9). Catalysed by adenosylhomocysteine nucleosidase: A606_09575.
Ammonia <=> L-Glutamine. ATP + L-Glutamate + Ammonia <=> ADP + Orthophosphate + L-Glutamine (R00253, EC 6.3.1.2). Catalysed by glutamine synthetase: A606_04340, A606_04440.
Very-long-chain acyl-CoA <=> Very-long-chain alpha-carboxyacyl-CoA. ATP + Very-long-chain acyl-CoA + HCO3- <=> ADP + Orthophosphate + Very-long-chain alpha-carboxyacyl-CoA (R13256, EC 6.4.1.-). Catalysed by acetyl-CoA/propionyl-CoA/long-chain acyl-CoA carboxylase, biotin carboxylase, biotin carboxyl carrier protein: A606_02745, A606_08905, A606_10725; long-chain acyl-CoA carboxylase carboxyl transferase subunit: A606_01030; propionyl-CoA/long-chain acyl-CoA carboxylase carboxyl transferase subunit: A606_08885.
Meromycolic acid <=> Meromycoloyl-[acp Pks13]. ATP + Meromycolic acid + Acyl-carrier protein <=> AMP + Diphosphate + Meromycoloyl-[acp Pks13] (R13274, EC 6.2.1.-). Catalysed by fatty acyl-AMP ligase FadD32: A606_01020.
Trehalose mycolic-beta-ketoester <=> Trehalose monomycolate. Trehalose monomycolate + NADP+ <=> Trehalose mycolic-beta-ketoester + NADPH + H+ (R13276). Catalysed by mycolic acid reductase: A606_03390.
(2R)-3-Sulfolactate <=> 3-Sulfopyruvate. (2R)-3-Sulfolactate + NAD+ <=> 3-Sulfopyruvate + NADH + H+ (R07136, EC 1.1.1.37). Catalysed by malate dehydrogenase: A606_03520.
O-Phospho-L-homoserine <=> L-Threonine. O-Phospho-L-homoserine + H2O <=> L-Threonine + Orthophosphate (R01466, EC 4.2.3.1). Catalysed by threonine synthase: A606_06045.
N-Acylsphingosine <=> Sphingosine. N-Acylsphingosine + H2O <=> Fatty acid + Sphingosine (R01494, EC 3.5.1.23). Catalysed by neutral ceramidase: A606_04245.
Cyclohexane-1-carbonyl-CoA <=> Cyclohex-1-ene-1-carbonyl-CoA. Cyclohexane-1-carbonyl-CoA + Acceptor <=> Cyclohex-1-ene-1-carbonyl-CoA + Reduced acceptor (R05619, EC 1.3.-.-). Catalysed by cyclohexanecarboxyl-CoA dehydrogenase: A606_01870.
2-Hydroxycyclohexane-1-carbonyl-CoA <=> 2-Oxocyclohexane-1-carbonyl-CoA. 2-Hydroxycyclohexane-1-carbonyl-CoA + NAD+ <=> 2-Oxocyclohexane-1-carbonyl-CoA + NADH + H+ (R05582, EC 1.1.1.-). Catalysed by 2-hydroxycyclohexanecarboxyl-CoA dehydrogenase: A606_01840, A606_01865.
L-Glutamate + L-Cysteine <=> gamma-L-Glutamyl-L-cysteine. ATP + L-Glutamate + L-Cysteine <=> ADP + Orthophosphate + gamma-L-Glutamyl-L-cysteine (R00894, EC 6.3.2.2). Catalysed by glutamate---cysteine ligase / carboxylate-amine ligase: A606_01830, A606_09185.
1D-myo-Inositol 3-phosphate <=> myo-Inositol. 1D-myo-Inositol 3-phosphate + H2O <=> myo-Inositol + Orthophosphate (R01187, EC 3.1.3.25). Catalysed by myo-inositol-1(or 4)-monophosphatase: A606_04880, A606_06275.
2-Oxo-2,3-dihydrofuran-5-acetate <=> 3-Oxoadipate. 2-Oxo-2,3-dihydrofuran-5-acetate + H2O <=> 3-Oxoadipate (R02991, EC 3.1.1.24). Catalysed by 3-oxoadipate enol-lactonase: A606_03505.
1-Acyl-sn-glycerol 3-phosphate <=> Phosphatidate. Phosphatidate + CoA <=> 1-Acyl-sn-glycerol 3-phosphate + Acyl-CoA (R02241, EC 2.3.1.51). Catalysed by 1-acyl-sn-glycerol-3-phosphate acyltransferase: A606_04560.
(S)-1-Pyrroline-5-carboxylate <=> L-Proline. L-Proline + NAD+ <=> (S)-1-Pyrroline-5-carboxylate + NADH + H+ (R01248, EC 1.5.1.2). Catalysed by pyrroline-5-carboxylate reductase: A606_10155.
delta-Carotene <=> alpha-Carotene (R06962, EC 5.5.1.19). Catalysed by lycopene beta-cyclase: A606_05690.
3-(Methylthio)propanoate <=> 3-(Methylthio)propanoyl-CoA. ATP + 3-(Methylthio)propanoate + CoA <=> AMP + Diphosphate + 3-(Methylthio)propanoyl-CoA (R10820, EC 6.2.1.44). Catalysed by 3-(methylthio)propionyl---CoA ligase: A606_11105.
Benzyl alcohol <=> Benzaldehyde. Benzyl alcohol + NAD+ <=> Benzaldehyde + NADH + H+ (R01763, EC 1.1.1.90). Catalysed by aryl-alcohol dehydrogenase: A606_06785.
Phosphatidate <=> CDP-diacylglycerol. CTP + Phosphatidate <=> Diphosphate + CDP-diacylglycerol (R01799, EC 2.7.7.41). Catalysed by phosphatidate cytidylyltransferase: A606_06830.
L-Arogenate <=> L-Phenylalanine. L-Arogenate <=> L-Phenylalanine + H2O + CO2 (R00691, EC 4.2.1.51). Catalysed by prephenate dehydratase: A606_00895.
Starch <=> D-Glucose 1-phosphate. Starch + Orthophosphate <=> Amylose + D-Glucose 1-phosphate (R02111, EC 2.4.1.1). Catalysed by glycogen phosphorylase: A606_03000.
Hexadecanoic acid <=> Palmitoyl-CoA. ATP + Hexadecanoic acid + CoA <=> AMP + Palmitoyl-CoA + Diphosphate (R01280, EC 6.2.1.3). Catalysed by long-chain-fatty-acid---CoA ligase: A606_00965, A606_01145, A606_04120, A606_08150, A606_08455.
D-Ribose 5-phosphate <=> 5-Phospho-alpha-D-ribose 1-diphosphate. ATP + D-Ribose 5-phosphate <=> AMP + 5-Phospho-alpha-D-ribose 1-diphosphate (R01049, EC 2.7.6.1). Catalysed by ribose-phosphate pyrophosphokinase: A606_08075.
D-Ribose 5-phosphate + D-Glyceraldehyde 3-phosphate + L-Glutamine <=> Pyridoxal phosphate. D-Ribose 5-phosphate + D-Glyceraldehyde 3-phosphate + L-Glutamine <=> Pyridoxal phosphate + L-Glutamate + 3 H2O + Orthophosphate (R10089, EC 4.3.3.6). Catalysed by pyridoxal 5'-phosphate synthase pdxS subunit: A606_06160; pyridoxal 5'-phosphate synthase pdxT subunit: A606_06150.
2-Oxoadipate <=> Glutaryl-CoA. 2-Oxoadipate + CoA + NAD+ <=> Glutaryl-CoA + CO2 + NADH + H+ (R01933, EC 1.2.1.-). Catalysed by dihydrolipoyl dehydrogenase: A606_10270.
Malonyl-[acyl-carrier protein] + Hexadecanoyl-[acp] <=> 3-Oxostearoyl-[acp]. Hexadecanoyl-[acp] + Malonyl-[acyl-carrier protein] <=> 3-Oxostearoyl-[acp] + Acyl-carrier protein + CO2 (R07762, EC 2.3.1.-). Catalysed by fatty acid synthase, bacteria type: A606_10715.
